Mada85 (Talon-Jost/SynCom): L-glutamine biosynthesis I
Organism: an organism or community that the file does not name
3 reactions and 2 genes.

1. L-Glutamate:ammonia ligase (ADP-forming) (rxn00187_c0), EC 6.3.1.2
   NH3 + ATP + L-Glutamate → Phosphate + H+ + ADP + L-Glutamine  (cytosol)
   Genes: gnl_DSMZ_unitig_0_quiver_consensus_1327384_1325972 or gnl_DSMZ_unitig_0_quiver_consensus_1918864_1917548

2. glutamine synthetase, putative (rxn31278_c0), EC 6.3.1.2
   NH3 + ATP + Undecaprenyl-diphospho-N-acetylmuramoyl-(N-acetylglucosamine)-L-alanyl-D-glutamyl-L-lysyl-D-alanyl-D-alanine → Phosphate + H+ + ADP + Undecaprenyl-diphospho-N-acetylmuramoyl-(N-acetylglucosamine)-L-alanyl-D-glutaminyl-L-lysyl-D-alanyl-D-alanine  (cytosol)
   Genes: gnl_DSMZ_unitig_0_quiver_consensus_1327384_1325972 or gnl_DSMZ_unitig_0_quiver_consensus_1918864_1917548

3. glutamine synthetase, putative (rxn31279_c0), EC 6.3.1.2
   NH3 + ATP + Undecaprenyl-diphospho-N-acetylmuramoyl--N-acetylglucosamine-L-ala-D-glu-meso-2-6-diaminopimeloyl-D-ala-D-ala → Phosphate + H+ + ADP + Undecaprenyl-diphospho-N-acetylmuramoyl-(N-acetylglucosamine)-L-alanyl-D-glutaminyl-meso-2,6-diaminopimeloyl-D-alanyl-D-alanine  (cytosol)
   Genes: gnl_DSMZ_unitig_0_quiver_consensus_1327384_1325972 or gnl_DSMZ_unitig_0_quiver_consensus_1918864_1917548

Genes: gnl_DSMZ_unitig_0_quiver_consensus_1327384_1325972, gnl_DSMZ_unitig_0_quiver_consensus_1918864_1917548